One subsystem of AGORA2 Staphylococcus aureus M1450, a genome-scale metabolic model of Staphylococcus aureus M1450, version 2.01: 24 reactions and 18 genes.

1. 4-amino-4-deoxychorismate synthase, EC 2.6.1.85
   chorismate + L-glutamine -> 4-amino-4-deoxychorismate + L-glutamate  (cytosol)
   Genes: 1158493.3.200_21.peg or 1158493.3.201_22.peg

2. 4-aminobenzoate synthase, EC 4.1.3.38
   4-amino-4-deoxychorismate -> 4-Aminobenzoate + H+ + Pyruvate  (cytosol)
   Genes: 1158493.3.201_22.peg or 1158493.3.202.peg

3. dihydropteroate synthase, EC 2.5.1.15
   2-Amino-4-hydroxy-6-hydroxymethyl-7,8-dihydropteridine + 4-Aminobenzoate -> Dihydropteroate + H2O  (cytosol)
   Genes: U95_RS17495

4. dihydrofolate synthase, EC 6.3.2.12
   ATP + Dihydropteroate + L-glutamate -> ADP + 7,8-Dihydrofolate + H+ + phosphate  (cytosol)
   Genes: 1158493.3.1095_11_19.peg

5. dihydrofolate reductase, EC 1.5.1.3
   7,8-Dihydrofolate + NADP+ <-> Folate + NADPH  (cytosol)
   Genes: U95_RS08485

6. Dihydrofolate Reductase, EC 1.5.1.3
   7,8-Dihydrofolate + H+ + NADPH <-> NADP+ + 5,6,7,8-Tetrahydrofolate  (cytosol)
   Genes: 1158493.3.865_12.peg

7. TetrahydrofolateL-glutamate gamma-ligase (ADP-forming), EC 6.3.2.17
   ATP + L-glutamate + 5,6,7,8-Tetrahydrofolate -> ADP + H+ + phosphate + Tetrahydrofolyl-[Glu](2)  (cytosol)
   Genes: 1158493.3.1095_11_19.peg

8. Formate-Tetrahydrofolate Ligase, EC 6.3.2.17
   ATP + Formate + 5,6,7,8-Tetrahydrofolate -> 10-Formyltetrahydrofolate + ADP + phosphate  (cytosol)
   Genes: U95_RS09930

9. Folylpolyglutamate Synthetase (10Fthf), EC 6.3.2.17
   10-Formyltetrahydrofolate + ATP + 4 L-glutamate -> 10-formyltetrahydrofolate-[Glu](5) + ADP + 3 H2O + H+ + phosphate  (cytosol)
   Genes: U95_RS09595 and U95_RS09595

10. Methenyltetrahydrofolate Cyclohydrolase, EC 3.5.4.9
   H2O + 5,10-Methenyltetrahydrofolate <-> 10-Formyltetrahydrofolate + H+  (cytosol)
   Genes: U95_RS09930 or (U95_RS06680 and U95_RS06680)

11. dihydropteroate synthase, EC 2.5.1.15
   2-Amino-4-hydroxy-6-hydroxymethyl-7,8-dihydropteridine diphosphate + 4-Aminobenzoate -> Dihydropteroate + Diphosphate  (cytosol)
   Genes: 1158493.3.2662.peg

12. alkaline phosphatase (Dihydroneopterin), EC 3.1.3.1
   7,8-dihydroneopterin 3-triphosphate(4-) + 3 H2O -> Dihydroneopterin + 2 H+ + 3 phosphate  (cytosol)
   Genes: U95_RS14725

13. dihydroneopterin aldolase, EC 4.1.2.25
   Dihydroneopterin -> 2-Amino-4-hydroxy-6-hydroxymethyl-7,8-dihydropteridine + glycolaldehyde  (cytosol)
   Genes: 1158493.3.2663_7.peg

14. 2-amino-4-hydroxy-6-hydroxymethyldihydropteridine diphosphokinase, EC 2.7.6.3
   2-Amino-4-hydroxy-6-hydroxymethyl-7,8-dihydropteridine + ATP -> 2-Amino-4-hydroxy-6-hydroxymethyl-7,8-dihydropteridine diphosphate + AMP + H+  (cytosol)
   Genes: 1158493.3.2664.peg

15. Meso-diaminopimelate D-dehydrogenase, EC 1.4.1.16
   meso-2,6-Diaminoheptanedioate + H2O + NADP+ <-> H+ + L-2-Amino-6-oxopimelate + NADPH + Ammonium  (cytosol)
   Genes: 1158493.3.840.peg

16. Dihydroneopterin triphosphate pyrophosphatase, EC 3.6.1.-
   7,8-dihydroneopterin 3-triphosphate(4-) + H2O -> Dihydroneopterin monophosphate + H+ + Diphosphate  (cytosol)

17. Dihydroneopterin monophosphate dephosphorylase, EC 3.6.1.-
   Dihydroneopterin monophosphate + H2O -> Dihydroneopterin + phosphate  (cytosol)

18. 5-Formethyltetrahydrofolate Cyclo-Ligase, EC 6.3.3.2
   5-formyltetrahydrofolate(2-) + ATP -> ADP + 5,10-Methenyltetrahydrofolate + phosphate  (cytosol)
   Genes: U95_RS09080

19. Methylenetetrahydrofolate Dehydrogenase (NADP), EC 1.5.1.5
   5,10-Methylenetetrahydrofolate + NADP+ <-> 5,10-Methenyltetrahydrofolate + NADPH  (cytosol)
   Genes: U95_RS06680 and U95_RS06680

20. methylenetetrahydrofolate reductase NADPH2, EC 1.5.1.20
   5-Methyltetrahydrofolate + NADP+ <-> 2 H+ + 5,10-Methylenetetrahydrofolate + NADPH  (cytosol)
   Genes: U95_RS16845

21. GTP 7, 8-8, 9-Dihydrolase, EC 3.5.4.16
   GTP + H2O -> Formamidopyrimidine nucleoside triphosphate  (cytosol)
   Genes: U95_RS04455

22. Formamidopyrimidine Nucleoside Triphosphate 7, 8-8, 9-Dihydrolase, EC 3.5.4.16
   Formamidopyrimidine nucleoside triphosphate + H2O -> 2,5-Diaminopyrimidine nucleoside triphosphate + Formate + H+  (cytosol)
   Genes: U95_RS04455

23. GTP 7, 8-8, 9-Dihydrolase, EC 3.5.4.16
   2,5-Diaminopyrimidine nucleoside triphosphate -> 2,5-Diamino-6-(5-triphosphoryl-3,4-trihydroxy-2-oxopentyl)- amino-4-oxopyrimidine  (cytosol)
   Genes: U95_RS04455

24. 2-Amino-4-Hydroxy-6- (Erythro-1, 2, 3-Trihydroxypropyl) Dihydropteridine Triphosphate 7, 8-8, 9-Dihydrolase, EC 3.5.4.16
   7,8-dihydroneopterin 3-triphosphate(4-) + H2O -> 2,5-Diamino-6-(5-triphosphoryl-3,4-trihydroxy-2-oxopentyl)- amino-4-oxopyrimidine  (cytosol)
   Genes: U95_RS04455

Subsystem: Folate metabolism